Methylococcus_capsulatus_Bath-GEM_v1.0 (mishakula-group/Dechloromonas_agitata_GSM): Exchange and demand reactions
Organism: Methylococcus capsulatus str. Bath
61 reactions.

Boundary reactions, cytosol, leaves the system: 3-methyl-2-oxobutanoate; acetaldehyde; GMP(3-); hydrogen peroxide; triphosphate(4-); pyruvate; alpha-ribazole; Thiocyanate.

Boundary reactions, cytosol, closed by default: 2-oxoglutarate; oxaloacetate; H2.

Boundary reactions, cytosol, both ways: Hydrogen cyanide.

Boundary reactions, extracellular, leaves the system: acetate; adenine; Arsenite; L-aspartate(1-); CO(2); formaldehyde; folate; fumarate(2-); Glycerol; guanine; hydroxylamine; (S)-malate; methanol; dinitrogen oxide; Ammonium; nitrite; nitric oxide; orotate; heme b; putrescine; pyruvate; L-serine; spermidine(3+); succinate(2-); L-threonine zwitterion; trioxidosulfanidosulfate(1-); urea_c; 9H-xanthine.

Boundary reactions, extracellular, both ways: Ca(2+); Cadmium; Cl(-); carbon monoxide(1+); Co(2+); Cu2+; fe2_p; H2O; H(+); K(+); Mg(2+); Manganese(2+); Na(+); Nickel; Nitrate; dioxygen; phosphate; sulfate; Zinc.

Boundary reactions, extracellular, enters the system: methane.

Boundary reactions, extracellular, closed by default: dinitrogen.